Model Exported from COBRA Toolbox (emilpaulitz/PCM): Phylloquinone biosynthesis
Organism: an organism or community that the file does not name
11 reactions.

1. (1R,6R)-6-hydroxy-2-succinylcyclohexa-2,4-diene-1-carboxylate hydrolyase (2-succinylbenzoate-forming), EC 4.2.1.113
   (1R,6R)-6-Hydroxy-2-succinylcyclohexa-2,4-diene-1-carboxylate → H2O, water + 2-Succinylbenzoate  (chloroplast)
   Note: Imported from aragem model, gpr from Uniprot

2. 1,4-dihydroxy-2-naphthoyl-CoA hydrolase, EC 3.1.2.28
   H2O, water + 1,4-Dihydroxy-2-naphthoyl-CoA ⇌ Coenzyme A + 4 H+, proton + 1,4-Dihydroxy-2-naphthoate  (chloroplast)
   Genes: unknown gene

3. 2-succinyl-5-enolpyruvyl-6-hydroxy-3-cyclohexene-1-carboxylate synthase, EC 2.2.1.9
   alpha-Ketoglutarate, 2-Oxoglutarate + 2 H+, proton + Isochorismate → CO2, carbon dioxide + 2-Succinyl-5-enolpyruvyl-6-hydroxy-3-cyclohexene-1-carboxylate  (chloroplast)
   Note: Imported from aragem model, gpr from Uniprot

4. 2-succinyl-6-hydroxy-2,4-cyclohexadiene-1-carboxylate synthase, EC 4.2.99.20
   2-Succinyl-5-enolpyruvyl-6-hydroxy-3-cyclohexene-1-carboxylate → Pyruvate + H+, proton + (1R,6R)-6-Hydroxy-2-succinylcyclohexa-2,4-diene-1-carboxylate  (chloroplast)
   Note: Imported from aragem model, gpr from Uniprot

5. O-succinylbenzoate:CoA ligase (AMP-forming), EC 6.2.1.26
   Adenosine 5-triphosphate + Coenzyme A + 3 H+, proton + 2-Succinylbenzoate → Diphosphate, Pyrophosphate + Adenosine 5-monophosphate + 2-Succinylbenzoyl-CoA  (chloroplast)
   Note: Imported from aragem model, gpr from Uniprot

6. 4-(2-carboxyphenyl)-4-oxobutanoyl-CoA dehydratase (cyclizing), EC 4.1.3.36
   2-Succinylbenzoyl-CoA → H2O, water + 1,4-Dihydroxy-2-naphthoyl-CoA  (chloroplast)
   Note: Evidence and GPR from Uniprot or BRENDA

7. dithiothreitol reductase; mechanism unknown; required forphylloquinone biosynthesis
   Nicotinamide adenine dinucleotide phosphate - reduced + H+, proton + Oxidized dithiothreitol → Nicotinamide adenine dinucleotide phosphate + Dithiothreitol  (chloroplast)

8. phylloquinone:oxidized-dithiothreitol oxidoreductase, EC 1.17.4.4
   Vitamin K1 epoxide + Dithiothreitol → H2O, water + Phylloquinone + Oxidized dithiothreitol  (chloroplast)
   Genes: unknown gene

9. peptidyl-glutamate 4-carboxylase (2-methyl-3-phytyl-1,4-naphthoquinone-epoxidizing), EC 4.1.1.90
   O2, oxygen + CO2, carbon dioxide + Phylloquinol + Gla protein precursor → H2O, water + Vitamin K1 epoxide + Gla protein  (chloroplast)
   Genes: unknown gene

10. recycling of Gla protein precursor; mechanism unknown; required for phylloquinone biosynthesis
   Gla protein → CO2, carbon dioxide + Gla protein precursor  (chloroplast)

11. R12254
   1,4-Dihydroxy-2-naphthoate ⇌ 2-Carboxy-1,4-naphthoquinone  (chloroplast)
   Genes: unknown gene